Lactobacillus rhamnosus strain Lrh42 (Tjmoutinho/Lactobacillus): Glycolysis / Gluconeogenesis
Organism: Lacticaseibacillus rhamnosus
23 reactions and 33 genes.
The model file names no subsystems; reactions are grouped by the subsystem or pathway that their identifiers have in BiGG, VMH, KEGG or MetaCyc, so a group may be only a fragment of its pathway.

- ATP + Oxaloacetate => ADP + CO2 + Phosphoenolpyruvate in the cytosol. ATP:oxaloacetate carboxy-lyase (transphosphorylating;phosphoenolpyruvate-forming) (EC 4.1.1.49), encoded by 47715_._172_._peg_._1946.
- Oxaloacetate + ITP <=> CO2 + Phosphoenolpyruvate + IDP in the cytosol. ITP:oxaloacetate carboxy-lyase (adding ITP; phosphoenolpyruvate-forming) (EC 4.1.1.32), encoded by 47715_._172_._peg_._1046.
- ATP + Pyruvate <=> ADP + Phosphoenolpyruvate + H+ in the cytosol. ATP:pyruvate 2-O-phosphotransferase (EC 2.7.1.40), encoded by 47715_._172_._peg_._1203.
- 2-Phospho-D-glycerate <=> H2O + Phosphoenolpyruvate in the cytosol. 2-phospho-D-glycerate hydro-lyase (phosphoenolpyruvate-forming) (EC 4.2.1.11), encoded by 47715_._172_._peg_._260.
- H2O + Salicin-6P => beta-D-Glucose 6-phosphate + Saligenin in the cytosol. Salicin 6-phosphate glucohydrolase (EC 3.2.1.86), encoded by (47715_._172_._peg_._1669 or 47715_._172_._peg_._449 or 47715_._172_._peg_._564 or 47715_._172_._peg_._661 or 47715_._172_._peg_._797) or (47715_._172_._peg_._1669 or 47715_._172_._peg_._449 or 47715_._172_._peg_._564 or 47715_._172_._peg_._661 or 47715_._172_._peg_._797).
- beta-D-Glucose 6-phosphate <=> D-fructose-6-phosphate in the cytosol. beta-D-Glucose 6-phosphate ketol-isomerase (EC 5.3.1.9), encoded by 47715_._172_._peg_._473.
- ATP + beta-D-Glucose <=> ADP + H+ + beta-D-Glucose 6-phosphate in the cytosol. ATP:beta-D-glucose 6-phosphotransferase (EC 2.7.1.1, 2.7.1.2), encoded by 47715_._172_._peg_._1079.
- D-glucose-6-phosphate <=> beta-D-Glucose 6-phosphate in the cytosol. alpha-D-Glucose 6-phosphate ketol-isomerase (EC 5.1.3.15, 5.3.1.9), encoded by 47715_._172_._peg_._473.
- NAD + Phosphate + Glyceraldehyde3-phosphate <=> NADH + H+ + 1,3-Bisphospho-D-glycerate in the cytosol. D-Glyceraldehyde-3-phosphate:NAD+ oxidoreductase(phosphorylating) (EC 1.2.1.12, 1.2.1.59), encoded by 47715_._172_._peg_._263.
- ATP + 3-Phosphoglycerate <=> ADP + 1,3-Bisphospho-D-glycerate in the cytosol. ATP:3-phospho-D-glycerate 1-phosphotransferase (EC 2.7.2.3), encoded by 47715_._172_._peg_._262.
- H+ + 1,3-Bisphospho-D-glycerate <=> DPG in the cytosol. 3-phospho-D-glycerate 1,2-phosphomutase (EC 5.4.2.1, 5.4.2.4), encoded by 47715_._172_._peg_._285.
- Oxaloacetate + GTP => CO2 + GDP + Phosphoenolpyruvate in the cytosol. GTP:oxaloacetate carboxy-lyase (adding GTP;phosphoenolpyruvate-forming) (EC 4.1.1.32), encoded by 47715_._172_._peg_._1046.
- NAD + L-Lactate <=> NADH + Pyruvate + H+ in the cytosol. (S)-Lactate:NAD+ oxidoreductase (EC 1.1.1.27), encoded by (47715_._172_._peg_._1541 or 47715_._172_._peg_._2140 or 47715_._172_._peg_._2515 or 47715_._172_._peg_._2573) or (47715_._172_._peg_._1541 or 47715_._172_._peg_._2140 or 47715_._172_._peg_._2515 or 47715_._172_._peg_._2573).
- Pyruvate + TPP + H+ => CO2 + 2-Hydroxyethyl-ThPP in the cytosol. pyruvate:thiamin diphosphate acetaldehydetransferase (decarboxylating) (EC 1.2.4.1, 2.2.1.6, 4.1.1.1), encoded by 47715_._172_._peg_._2003 or (47715_._172_._peg_._2518 and 47715_._172_._peg_._2519).
- Lipoamide + 2-Hydroxyethyl-ThPP <=> TPP + S-Acetyldihydrolipoamide in the cytosol. 2-(alpha-Hydroxyethyl)thiamine diphosphate:lipoamide (EC 1.2.4.1), encoded by 47715_._172_._peg_._2518 and 47715_._172_._peg_._2519.
- Acetyl-CoA + Dihydrolipoamide <=> CoA + S-Acetyldihydrolipoamide in the cytosol. acetyl-CoA:enzyme N6-(dihydrolipoyl)lysine S-acetyltransferase (EC 2.3.1.12), encoded by 47715_._172_._peg_._2517.
- Glyceraldehyde3-phosphate <=> Glycerone-phosphate in the cytosol. D-glyceraldehyde-3-phosphate aldose-ketose-isomerase (EC 5.3.1.1), encoded by 47715_._172_._peg_._1272 or 47715_._172_._peg_._261.
- 2 H+ + 2 Glucose-1-phosphate <=> D-Glucose + alpha-D-glucose-1,6-biphosphate in the cytosol. D-Glucose-1-phosphate:D-glucose-1-phosphate 6-phosphotransferase (EC 2.7.1.41), encoded by 47715_._172_._peg_._399 or 47715_._172_._peg_._436.
- D-Glucose <=> beta-D-Glucose in the cytosol. D-glucose 1-epimerase (EC 5.1.3.3), encoded by 47715_._172_._peg_._1496 or 47715_._172_._peg_._1916.
- H2O + Arbutin-6P => Quinol + beta-D-Glucose 6-phosphate in the cytosol. Arbutin 6-phosphate glucohydrolase (EC 3.2.1.86), encoded by (47715_._172_._peg_._1669 or 47715_._172_._peg_._449 or 47715_._172_._peg_._564 or 47715_._172_._peg_._661 or 47715_._172_._peg_._797) or (47715_._172_._peg_._1669 or 47715_._172_._peg_._449 or 47715_._172_._peg_._564 or 47715_._172_._peg_._661 or 47715_._172_._peg_._797).
- 2-Phospho-D-glycerate <=> 3-Phosphoglycerate in the cytosol. 2-Phospho-D-glycerate 2,3-phosphomutase (EC 5.4.2.1, 5.4.2.11, 5.4.2.12), encoded by 47715_._172_._peg_._1713 or 47715_._172_._peg_._2044.
- NAD + Ethanol <=> NADH + H+ + Acetaldehyde in the cytosol. Ethanol:NAD+ oxidoreductase (EC 1.1.1.1, 1.1.1.71), encoded by (47715_._172_._peg_._380 or 47715_._172_._peg_._984) or (47715_._172_._peg_._380 or 47715_._172_._peg_._984).
- Glucose-1-phosphate <=> D-glucose-6-phosphate in the cytosol. alpha-D-Glucose 1-phosphate 1,6-phosphomutase (EC 5.4.2.2, 5.4.2.5), encoded by 47715_._172_._peg_._248.